Amino sugar and nucleotide sugar metabolism in Lacticaseibacillus thailandensis DSM 22698 = JCM 13996
Subsystem of Lactobacillus thailandensis DSM 22698 = JCM 13996 (Tjmoutinho/Lactobacillus), a genome-scale metabolic model of Lacticaseibacillus thailandensis DSM 22698 = JCM 13996. It holds 12 reactions and 11 genes.
The model file names no subsystems; reactions are grouped by the subsystem or pathway that their identifiers have in BiGG, VMH, KEGG or MetaCyc, so a group may be only a fragment of its pathway.

1. ATP:L-arabinose 1-phosphotransferase (rxn01287_c), EC 2.7.1.46
   ATP + L-Arabinose <-> ADP + H+ + beta-L-Arabinose 1-phosphate  (cytosol)
   Genes: 1423810_._4_._peg_._1292

2. N-Acetyl-D-glucosamine 1-phosphate 1,6-phosphomutase (rxn01505_c), EC 5.4.2.3
   N-Acetyl-D-glucosamine 6-phosphate <-> N-Acetyl-D-glucosamine1-phosphate  (cytosol)
   Genes: 1423810_._4_._peg_._1899

3. UTP:N-acetyl-alpha-D-glucosamine-1-phosphate uridylyltransferase (rxn00293_c), EC 2.7.7.23
   UTP + N-Acetyl-D-glucosamine1-phosphate <-> PPi + UDP-N-acetylglucosamine  (cytosol)
   Genes: 1423810_._4_._peg_._891 and 1423810_._4_._peg_._891

4. UDP-N-acetyl-D-glucosamine 4-epimerase (rxn00295_c), EC 5.1.3.2, 5.1.3.7
   UDP-N-acetylglucosamine <-> UDP-N-acetyl-D-galactosamine  (cytosol)
   Genes: 1423810_._4_._peg_._1205 or 1423810_._4_._peg_._86

5. Phosphoenolpyruvate:UDP-N-acetyl-D-glucosamine 1-carboxyvinyl-transferase (rxn00461_c), EC 2.5.1.7
   UDP-N-acetylglucosamine + Phosphoenolpyruvate <-> Phosphate + UDP-N-acetylglucosamine enolpyruvate  (cytosol)
   Genes: 1423810_._4_._peg_._881

6. UDP-N-acetylmuramate:NADP+ oxidoreductase (rxn02285_c), EC 1.1.1.158, 1.3.1.98
   NADP + UDP-MurNAc <-> NADPH + H+ + UDP-N-acetylglucosamine enolpyruvate  (cytosol)
   Genes: 1423810_._4_._peg_._688

7. UDP-N-acetyl-D-glucosamine 2-epimerase (rxn00297_c), EC 5.1.3.14
   UDP-N-acetylglucosamine -> UDP-N-acetyl-D-mannosamine  (cytosol)

8. N-Acetyl-D-glucosamine 6-phosphate 2-epimerase (rxn01506_c), EC 5.1.3.9
   N-Acetyl-D-glucosamine 6-phosphate <-> N-Acetylmannosamine 6-phosphate  (cytosol)
   Genes: 1423810_._4_._peg_._1769

9. Acetyl-CoA:D-glucosamine-1-phosphate N-acetyltransferase (rxn03638_c), EC 2.3.1.157
   Acetyl-CoA + D-Glucosamine1-phosphate -> CoA + H+ + N-Acetyl-D-glucosamine1-phosphate  (cytosol)
   Genes: 1423810_._4_._peg_._891 and 1423810_._4_._peg_._891

10. ATP:D-galacturonate 1-phosphotransferase (rxn01455_c), EC 2.7.1.44
   ATP + D-Galacturonate <-> ADP + H+ + D-Galacturonate 1-phosphate  (cytosol)
   Genes: 1423810_._4_._peg_._589

11. D-Glucosamine 1-phosphate 1,6-phosphomutase (rxn01485_c), EC 5.4.2.10
   D-Glucosamine1-phosphate <-> D-Glucosamine phosphate  (cytosol)
   Genes: 1423810_._4_._peg_._659

12. D-glucosamine-6-phosphate aminohydrolase (ketol isomerizing) (rxn00552_c), EC 3.5.99.6
   H2O + D-Glucosamine phosphate -> NH3 + D-fructose-6-phosphate  (cytosol)
   Genes: 1423810_._4_._peg_._1923

Genes: 1423810_._4_._peg_._1292, 1423810_._4_._peg_._1205, 1423810_._4_._peg_._86, 1423810_._4_._peg_._1899, 1423810_._4_._peg_._1923, 1423810_._4_._peg_._1769, 1423810_._4_._peg_._688, 1423810_._4_._peg_._881, 1423810_._4_._peg_._891, 1423810_._4_._peg_._589, 1423810_._4_._peg_._659